A KEGG organism pathway
Organism: Ralstonia pseudosolanacearum RS 476 (Prokaryotes > Bacteria > Betaproteobacteria > Ralstonia)
Projected from a reference pathway through KEGG orthologs, so not all of it need apply to this organism.
Only part of this genome's gene assignments is listed here.

Reactions
- O-1-Alk-1-enyl-2-acyl-sn-glycero-3-phosphoethanolamine => 1-Alkenyl-2-acylglycerol. O-1-Alk-1-enyl-2-acyl-sn-glycero-3-phosphoethanolamine + H2O <=> 1-Alkenyl-2-acylglycerol + Ethanolamine phosphate (R07381, EC 3.1.4.3). Catalysed by phospholipase C: CDC45_01640.

Name of this pathway: Ether lipid metabolism - Ralstonia pseudosolanacearum RS 476
KEGG pathway rpu00565
Class: Metabolism > Lipid metabolism
